guanosine deoxyribonucleotides de novo biosynthesis II in an organism or community that the file does not name
Subsystem of TRUNC_070 (petemeng/metagenomics-best-practices), a genome-scale metabolic model of an organism or community that the file does not name. It holds 17 reactions and 2 genes.

1. ATP:2'-deoxy-5-hydroxymethylcytidine-5'-diphosphate phosphotransferase, EC 2.7.4.6
   ATP + 2'-Deoxy-5-hydroxymethylcytidine-5'-diphosphate <-> ADP + 2'-Deoxy-5-hydroxymethylcytidine-5'-triphosphate  (cytosol)
   Genes: TRUNC_070__k141_26498_10 or TRUNC_070__k141_52732_4

2. ATP:UDP phosphotransferase, EC 2.7.4.6
   ATP + UDP <-> ADP + UTP  (cytosol)
   Genes: TRUNC_070__k141_26498_10 or TRUNC_070__k141_52732_4

3. ATP:GDP phosphotransferase, EC 2.7.4.6
   ATP + GDP <-> ADP + GTP  (cytosol)
   Genes: TRUNC_070__k141_26498_10 or TRUNC_070__k141_52732_4

4. ATP:nucleoside-diphosphate phosphotransferase, EC 2.7.4.6
   ATP + NDP <-> ADP + NTP  (cytosol)
   Genes: TRUNC_070__k141_26498_10 or TRUNC_070__k141_52732_4

5. ATP:CDP phosphotransferase, EC 2.7.4.6
   ATP + CDP <-> ADP + CTP  (cytosol)
   Genes: TRUNC_070__k141_26498_10 or TRUNC_070__k141_52732_4

6. ATP:IDP phosphotransferase, EC 2.7.4.6
   ATP + IDP <-> ADP + ITP  (cytosol)
   Genes: TRUNC_070__k141_26498_10 or TRUNC_070__k141_52732_4

7. ATP:dTDP phosphotransferase, EC 2.7.4.6
   ATP + dTDP <-> ADP + TTP  (cytosol)
   Genes: TRUNC_070__k141_26498_10 or TRUNC_070__k141_52732_4

8. ATP:dIDP phosphotransferase, EC 2.7.4.6
   ATP + dIDP <-> ADP + dITP  (cytosol)
   Genes: TRUNC_070__k141_26498_10 or TRUNC_070__k141_52732_4

9. ATP:dADP phosphotransferase, EC 2.7.4.6
   ATP + dADP <-> ADP + dATP  (cytosol)
   Genes: TRUNC_070__k141_26498_10 or TRUNC_070__k141_52732_4

10. ATP:dGDP phosphotransferase, EC 2.7.4.6
   ATP + dGDP <-> ADP + dGTP  (cytosol)
   Genes: TRUNC_070__k141_26498_10 or TRUNC_070__k141_52732_4

11. ATP:dCDP phosphotransferase, EC 2.7.4.6
   ATP + dCDP <-> ADP + dCTP  (cytosol)
   Genes: TRUNC_070__k141_26498_10 or TRUNC_070__k141_52732_4

12. ATP:dUDP phosphotransferase, EC 2.7.4.6
   ATP + dUDP <-> ADP + dUTP  (cytosol)
   Genes: TRUNC_070__k141_26498_10 or TRUNC_070__k141_52732_4

13. 2'-Deoxyadenosine 5'-diphosphate:oxidized-thioredoxin 2'-oxidoreductase, EC 1.17.4.1
   ADP + trdrd -> H2O + dADP + trdox  (cytosol)

14. 2'-Deoxyribonucleoside diphosphate:oxidized-thioredoxin 2'-oxidoreductase, EC 1.17.4.1
   H2O + trdox + 2'-Deoxyribonucleoside diphosphate <-> trdrd + Ribonucleoside diphosphate  (cytosol)

15. 2'-Deoxyguanosine 5'-diphosphate:oxidized-thioredoxin 2'-oxidoreductase, EC 1.17.4.1
   GDP + trdrd -> H2O + dGDP + trdox  (cytosol)

16. 2'-Deoxyuridine 5'-diphosphate:oxidized-thioredoxin 2'-oxidoreductase, EC 1.17.4.1
   UDP + trdrd -> H2O + dUDP + trdox  (cytosol)

17. 2'-Deoxycytidine diphosphate:oxidized-thioredoxin 2'-oxidoreductase, EC 1.17.4.1
   CDP + trdrd -> H2O + dCDP + trdox  (cytosol)